CoA synthesis in Staphylococcus aureus subsp aureus 091751
Subsystem of AGORA2 Staphylococcus aureus subsp aureus 091751, a genome-scale metabolic model of Staphylococcus aureus subsp aureus 091751, version 2.01. It holds 11 reactions and 10 genes.

- apoprotein + Coenzyme A → acyl carrier protein + proton + adenosine 3,5-bismonophosphate(4-) in the cytosol. acyl-carrier protein synthase (EC 2.7.8.7), encoded by S091751_RS15450. MetaNetX MNXR81542.
- 3-methyl-2-oxobutanoate + Water + 5,10-Methylenetetrahydrofolate → 2-Dehydropantoate + 5,6,7,8-Tetrahydrofolate in the cytosol. 3-methyl-2-oxobutanoate hydroxymethyltransferase (EC 2.1.2.11), encoded by 1137129.3.140.peg. MetaNetX MNXR3626.
- 2-Dehydropantoate + proton + Nicotinamide adenine dinucleotide phosphate - reduced → Nicotinamide adenine dinucleotide phosphate + (R)-Pantoate in the cytosol. 2-dehydropantoate 2-reductase (EC 1.1.1.169), encoded by 1137129.3.141.peg or 1137129.3.2509.peg.
- beta-alanine + ATP + (R)-Pantoate → AMP + proton + (R)-Pantothenate + Diphosphate in the cytosol. pantothenate synthase (EC 6.3.2.1), encoded by 1137129.3.139.peg. MetaNetX MNXR4088.
- ATP + (R)-Pantothenate → D-4-Phosphopantothenate + ADP + proton in the cytosol. Pantothenate Kinase (EC 2.7.1.33), encoded by 1137129.3.275_8.peg. Rhea 16376; KEGG R03018; MetaNetX MNXR103050.
- D-4-Phosphopantothenate + ATP + L-cysteine → N-((R)-4-Phosphopantothenoyl)-L-cysteine + AMP + proton + Diphosphate in the cytosol. Phosphopantothenate-Cysteine Ligase (EC 6.3.2.-, 6.3.2.5), encoded by S091751_RS10485. Rhea 25159; KEGG R04230; MetaNetX MNXR103120.
- N-((R)-4-Phosphopantothenoyl)-L-cysteine + proton → Carbon dioxide + Pantetheine 4-phosphate in the cytosol. Phosphopantothenoylcysteine Decarboxylase (EC 4.1.1.36), encoded by 1137129.3.1219.peg. Rhea 16796; KEGG R03269; MetaNetX MNXR103098.
- ATP + proton + Pantetheine 4-phosphate → Dephospho-CoA + Diphosphate in the cytosol. Phosphopantetheine Adenylyltransferase (Ec 2.7.7.3), encoded by 1137129.3.1797_15.peg. MetaNetX MNXR4514.
- ATP + Dephospho-CoA → ADP + Coenzyme A + proton in the cytosol. Dephospho Coenzyme A Kinase (EC 2.7.1.24), encoded by 1137129.3.1042_12.peg. Rhea 18248; KEGG R00130; MetaNetX MNXR97762.
- ATP + pantetheine ⇌ ADP + proton + Pantetheine 4-phosphate in the cytosol. ATP:Pantothenate 4-Phosphotransferase (EC 2.7.1.33), encoded by 1137129.3.275_8.peg. MetaNetX MNXR5843.
- D-4-Phosphopantothenate + CTP + L-cysteine → N-((R)-4-Phosphopantothenoyl)-L-cysteine + CMP + proton + Diphosphate in the cytosol. (R)-4-Phosphopantothenate:L-Cysteine Ligase Ec:6.3.2.5, encoded by 1137129.3.1219.peg. MetaNetX MNXR4400.

Genes: S091751_RS15450, 1137129.3.1042_12.peg, 1137129.3.141.peg, 1137129.3.2509.peg, 1137129.3.140.peg, 1137129.3.139.peg, 1137129.3.275_8.peg, 1137129.3.1219.peg, S091751_RS10485, 1137129.3.1797_15.peg